One subsystem of 1267000.5 (emmamglass/PATHGENN), a genome-scale metabolic model of Metamycoplasma hominis ATCC 27545: 3 reactions and 2 genes.
The model file names no subsystems; reactions are grouped by the subsystem or pathway that their identifiers have in BiGG, VMH, KEGG or MetaCyc, so a group may be only a fragment of its pathway.
The model names genes by KEGG entries, such as mhom:MLBD4_02460. These are probably homologs, not this organism's own genes.

- NTP + Pyruvate <-> NDP + Phosphoenolpyruvate + H+ in the cytosol. NTP:pyruvate O2-phosphotransferase (EC 2.7.1.40), encoded by mhom:MLBD4_02460.
- (R)-S-Lactoylglutathione + H2O <-> GSH + D-Lactate + H+ in the cytosol. Glyoxalase Ii (EC 3.1.2.6), encoded by bpsi:IX83_06805.
- L-Lactate <-> Formate + Acetaldehyde in the cytosol. (S)-Lactate Acetaldehyde-Lyase (Formate-Forming) (EC 4.1.2.36), no gene assigned.

Genes: mhom:MLBD4_02460, bpsi:IX83_06805

Subsystem: Pyruvate metabolism